AGORA 1.03 Enterobacter cloacae EcWSU1: Folate metabolism
Organism: Enterobacter cloacae EcWSU1
30 reactions and 24 genes.

1. 4-amino-4-deoxychorismate synthase (ADCS), EC 2.6.1.85
   chorismate + L-glutamine -> 4-amino-4-deoxychorismate + L-glutamate(1-)  (cytosol)
   Genes: 1045856.3.peg.2672 or 1045856.3.peg.4049

2. 4-aminobenzoate synthase (ADCL), EC 4.1.3.38
   4-amino-4-deoxychorismate -> 4-Aminobenzoate + proton + pyruvate  (cytosol)
   Genes: 1045856.3.peg.2672 or 1045856.3.peg.4049

3. dihydropteroate synthase (DHPS)
   2-Amino-4-hydroxy-6-hydroxymethyl-7,8-dihydropteridine + 4-Aminobenzoate -> Dihydropteroate + Water  (cytosol)
   Genes: g.23417.CDS.3366

4. dihydrofolate synthase (DHFS), EC 6.3.2.12, 6.3.2.17
   ATP + Dihydropteroate + L-glutamate(1-) -> ADP + 7,8-Dihydrofolate + proton + hydrogenphosphate  (cytosol)
   Genes: 1045856.3.peg.3117

5. dihydrofolate reductase (DHFOR2)
   7,8-Dihydrofolate + Nicotinamide adenine dinucleotide phosphate <-> Folate + Nicotinamide adenine dinucleotide phosphate - reduced  (cytosol)
   Genes: g.23417.CDS.1011 or g.23417.CDS.506

6. Dihydrofolate Reductase (DHFR), EC 1.5.1.3
   7,8-Dihydrofolate + proton + Nicotinamide adenine dinucleotide phosphate - reduced <-> Nicotinamide adenine dinucleotide phosphate + 5,6,7,8-Tetrahydrofolate  (cytosol)
   Genes: 1045856.3.peg.1887 or 1045856.3.peg.647

7. Folylpolyglutamate Synthetase (FPGS)
   ATP + 4 L-glutamate(1-) + 5,6,7,8-Tetrahydrofolate -> pentaglutamyl folate (THF) + ADP + 3 Water + proton + hydrogenphosphate  (cytosol)
   Genes: 1045856.3.peg.3117

8. TetrahydrofolateL-glutamate gamma-ligase (ADP-forming) (FPGS_tm), EC 6.3.2.17
   ATP + L-glutamate(1-) + 5,6,7,8-Tetrahydrofolate -> ADP + proton + hydrogenphosphate + Tetrahydrofolyl-[Glu](2)  (cytosol)
   Genes: g.23417.CDS.3309 and g.23417.CDS.3309

9. Glutamate formiminotransferase (EC 2.1.2.5) @ Glutamate formyltransferase (GLUFORT)
   5-Formiminotetrahydrofolate + L-glutamate(1-) <-> N-Formimidoyl-L-glutamate + proton + 5,6,7,8-Tetrahydrofolate  (cytosol)
   Genes: g.23417.CDS.3817

10. Glycine Cleavage System (GLYCL), EC 1.4.4.2, 1.8.1.4, 2.1.2.10
   Glycine + Nicotinamide adenine dinucleotide + 5,6,7,8-Tetrahydrofolate -> carbon dioxide + 5,10-Methylenetetrahydrofolate + Nicotinamide adenine dinucleotide - reduced + Ammonium  (cytosol)
   Genes: g.23417.CDS.3605

11. methylenetetrahydrofolate reductase NADPH2 (METFR)
   5-Methyltetrahydrofolate + Nicotinamide adenine dinucleotide phosphate <-> 2 proton + 5,10-Methylenetetrahydrofolate + Nicotinamide adenine dinucleotide phosphate - reduced  (cytosol)
   Genes: g.23417.CDS.4301

12. Methylenetetrahydrofolate Dehydrogenase (NADP) (MTHFD), EC 1.5.1.5
   5,10-Methylenetetrahydrofolate + Nicotinamide adenine dinucleotide phosphate <-> 5,10-Methenyltetrahydrofolate + Nicotinamide adenine dinucleotide phosphate - reduced  (cytosol)
   Genes: g.23417.CDS.1209 and g.23417.CDS.1209

13. aminomethyltransferase (FOMETR)
   5-formyltetrahydrofolate(2-) + proton <-> Water + 5,10-Methenyltetrahydrofolate  (cytosol)
   Genes: g.23417.CDS.3605

14. Methenyltetrahydrofolate Cyclohydrolase (MTHFC), EC 1.5.1.15, 3.5.4.9
   Water + 5,10-Methenyltetrahydrofolate <-> 10-Formyltetrahydrofolate + proton  (cytosol)
   Genes: g.23417.CDS.1209 and g.23417.CDS.1209

15. Folylpolyglutamate Synthetase (10Fthf) (FPGS7)
   10-Formyltetrahydrofolate + ATP + 4 L-glutamate(1-) -> 10-formyltetrahydrofolate-[Glu](5) + ADP + 3 Water + proton + hydrogenphosphate  (cytosol)
   Genes: g.23417.CDS.3309 and g.23417.CDS.3309

16. formyltetrahydrofolate deformylase (FTHFD), EC 3.5.1.10
   10-Formyltetrahydrofolate + Water -> Formate + proton + 5,6,7,8-Tetrahydrofolate  (cytosol)
   Genes: g.23417.CDS.2161

17. 5-Methyltetrahydrofolate:NAD+ Oxidoreductase / Ec:1.5.1.20 (r0792)
   5-Methyltetrahydrofolate + Nicotinamide adenine dinucleotide <-> 2 proton + 5,10-Methylenetetrahydrofolate + Nicotinamide adenine dinucleotide - reduced  (cytosol)
   Genes: g.23417.CDS.4301

18. dihydropteroate synthase (DHPS2), EC 2.5.1.15
   4-Aminobenzoate + 6-hydroxymethyl-dihydropterin pyrophosphate -> Dihydropteroate + Diphosphate  (cytosol)
   Genes: 1045856.3.peg.3872

19. dihydropteroate synthase (FOLD3), EC 2.5.1.15
   2-Amino-4-hydroxy-6-hydroxymethyl-7,8-dihydropteridine diphosphate + 4-Aminobenzoate -> Dihydropteroate + Diphosphate  (cytosol)
   Genes: g.23417.CDS.3366

20. alkaline phosphatase (Dihydroneopterin) (AKP1), EC 3.1.3.1
   7,8-dihydroneopterin 3-triphosphate(4-) + 3 Water -> Dihydroneopterin + 2 proton + 3 hydrogenphosphate  (cytosol)
   Genes: g.23417.CDS.78

21. dihydroneopterin aldolase (DHNPA)
   Dihydroneopterin -> 2-Amino-4-hydroxy-6-hydroxymethyl-7,8-dihydropteridine + glycolaldehyde  (cytosol)
   Genes: g.23417.CDS.3276

22. 2-amino-4-hydroxy-6-hydroxymethyldihydropteridine diphosphokinase (HPPK)
   2-Amino-4-hydroxy-6-hydroxymethyl-7,8-dihydropteridine + ATP -> 2-Amino-4-hydroxy-6-hydroxymethyl-7,8-dihydropteridine diphosphate + AMP + proton  (cytosol)
   Genes: g.23417.CDS.232

23. dihydroneopterin aldolase (DHNPA2)
   Dihydroneopterin -> 6-hydroxymethyl dihydropterin + glycolaldehyde  (cytosol)
   Genes: 1045856.3.peg.3738

24. 6-hydroxymethyl-dihydropterin pyrophosphokinase (HPPK2), EC 2.7.6.3
   6-hydroxymethyl dihydropterin + ATP -> 6-hydroxymethyl-dihydropterin pyrophosphate + AMP + proton  (cytosol)
   Genes: 1045856.3.peg.733

25. Dihydroneopterin triphosphate pyrophosphatase (DNTPPA), EC 3.6.1.67
   7,8-dihydroneopterin 3-triphosphate(4-) + Water -> Dihydroneopterin monophosphate + proton + Diphosphate  (cytosol)
   Genes: g.23417.CDS.2926

26. 5-Formethyltetrahydrofolate Cyclo-Ligase (FTHFCL), EC 6.3.3.2
   5-formyltetrahydrofolate(2-) + ATP -> ADP + 5,10-Methenyltetrahydrofolate + hydrogenphosphate  (cytosol)
   Genes: g.23417.CDS.3522

27. GTP 7, 8-8, 9-Dihydrolase (r0120), EC 3.5.4.16
   GTP + Water -> Formamidopyrimidine nucleoside triphosphate  (cytosol)
   Genes: g.23417.CDS.2083 or g.23417.CDS.2736

28. Formamidopyrimidine Nucleoside Triphosphate 7, 8-8, 9-Dihydrolase (r0775), EC 3.5.4.16
   Formamidopyrimidine nucleoside triphosphate + Water -> 2,5-Diaminopyrimidine nucleoside triphosphate + Formate + proton  (cytosol)
   Genes: g.23417.CDS.2083 or g.23417.CDS.2736

29. GTP 7, 8-8, 9-Dihydrolase (r0777), EC 3.5.4.16
   2,5-Diaminopyrimidine nucleoside triphosphate -> 2,5-Diamino-6-(5-triphosphoryl-3,4-trihydroxy-2-oxopentyl)- amino-4-oxopyrimidine  (cytosol)
   Genes: g.23417.CDS.2083 or g.23417.CDS.2736

30. 2-Amino-4-Hydroxy-6- (Erythro-1, 2, 3-Trihydroxypropyl) Dihydropteridine Triphosphate 7, 8-8, 9-Dihydrolase (r0708), EC 3.5.4.16
   7,8-dihydroneopterin 3-triphosphate(4-) + Water -> 2,5-Diamino-6-(5-triphosphoryl-3,4-trihydroxy-2-oxopentyl)- amino-4-oxopyrimidine  (cytosol)
   Genes: g.23417.CDS.2083 or g.23417.CDS.2736

Genes: 1045856.3.peg.2672, 1045856.3.peg.4049, g.23417.CDS.78, g.23417.CDS.1011, g.23417.CDS.506, 1045856.3.peg.1887, 1045856.3.peg.647, 1045856.3.peg.3117, g.23417.CDS.3276, 1045856.3.peg.3738, g.23417.CDS.3366, 1045856.3.peg.3872, g.23417.CDS.2926, g.23417.CDS.3605, g.23417.CDS.3309, g.23417.CDS.3522, g.23417.CDS.2161, g.23417.CDS.3817, g.23417.CDS.232, 1045856.3.peg.733, g.23417.CDS.4301, g.23417.CDS.1209, g.23417.CDS.2083, g.23417.CDS.2736